# Biosynthesis of secondary metabolites - Pantoea sp. SOD02 (part 1 of 2)
KEGG pathway panz01110
Organism: Pantoea sp. SOD02 (Prokaryotes > Bacteria > Enterobacteria > Pantoea)
Genes are placed on KEGG's reference pathway by orthology. The organism may not use every step.
Only part of this genome's gene assignments is listed here.
Class: Pathway map

[Heme biosynthesis, plants and bacteria, glutamate => heme (module M00121, complete in this genome)]
1) L-Glutamate <=> L-Glutamyl-tRNA(Glu). tRNA(Glu) + L-Glutamate + ATP <=> L-Glutamyl-tRNA(Glu) + Diphosphate + AMP (R05578, EC 6.1.1.17). Catalysed by glutamyl-tRNA synthetase: gltX (NR302_13555).
2) L-Glutamyl-tRNA(Glu) <=> (S)-4-Amino-5-oxopentanoate. L-Glutamyl-tRNA(Glu) + NADPH + H+ <=> (S)-4-Amino-5-oxopentanoate + tRNA(Glu) + NADP+ (R04109, EC 1.2.1.70). Catalysed by glutamyl-tRNA reductase: hemA (NR302_11175).
3) (S)-4-Amino-5-oxopentanoate <=> 5-Aminolevulinate. 5-Aminolevulinate <=> (S)-4-Amino-5-oxopentanoate (R02272, EC 5.4.3.8). Catalysed by glutamate-1-semialdehyde 2,1-aminomutase: hemL (NR302_03975).
4) 5-Aminolevulinate <=> Porphobilinogen. 2 5-Aminolevulinate <=> Porphobilinogen + 2 H2O (R00036, EC 4.2.1.24). Catalysed by porphobilinogen synthase: hemB (NR302_18225).
5) Porphobilinogen <=> Hydroxymethylbilane. 4 Porphobilinogen + H2O <=> Hydroxymethylbilane + 4 Ammonia (R00084, EC 2.5.1.61). Catalysed by hydroxymethylbilane synthase: hemC (NR302_00830).
6) Hydroxymethylbilane <=> Uroporphyrinogen III. Hydroxymethylbilane <=> Uroporphyrinogen III + H2O (R03165, EC 4.2.1.75). Catalysed by uroporphyrinogen-III synthase: hemD (NR302_00825).
7) Uroporphyrinogen III <=> Coproporphyrinogen III. Uroporphyrinogen III <=> Coproporphyrinogen III + 4 CO2 (R03197, EC 4.1.1.37). Catalysed by uroporphyrinogen decarboxylase: hemE (NR302_01180).
8) Coproporphyrinogen III <=> Protoporphyrinogen IX. Coproporphyrinogen III + Oxygen <=> Protoporphyrinogen IX + 2 CO2 + 2 H2O (R03220, EC 1.3.3.3). Catalysed by coproporphyrinogen III oxidase: hemF (NR302_13695). Alternatively: Coproporphyrinogen III + 2 S-Adenosyl-L-methionine <=> Protoporphyrinogen IX + 2 CO2 + 2 L-Methionine + 2 5'-Deoxyadenosine (R06895, EC 1.3.98.3). Catalysed by oxygen-independent coproporphyrinogen III oxidase: hemN (NR302_19375).
9) Protoporphyrinogen IX <=> Protoporphyrin. Protoporphyrinogen IX + 3 Quinone <=> Protoporphyrin + 3 Hydroquinone (R09489, EC 1.3.5.3). Catalysed by menaquinone-dependent protoporphyrinogen oxidase: hemG (NR302_01040).
10) Protoporphyrin <=> Heme. Protoporphyrin + Fe2+ <=> Heme + 2 H+ (R00310, EC 4.98.1.1). Catalysed by protoporphyrin/coproporphyrin ferrochelatase: hemH (NR302_05260).

[Histidine biosynthesis, PRPP => histidine (module M00026, complete in this genome)]
1) 5-Phospho-alpha-D-ribose 1-diphosphate <=> 1-(5-Phospho-D-ribosyl)-ATP. 1-(5-Phospho-D-ribosyl)-ATP + Diphosphate <=> ATP + 5-Phospho-alpha-D-ribose 1-diphosphate (R01071, EC 2.4.2.17). Catalysed by ATP phosphoribosyltransferase: hisG (NR302_12145).
2) 1-(5-Phospho-D-ribosyl)-ATP <=> Phosphoribosyl-AMP. 1-(5-Phospho-D-ribosyl)-ATP + H2O <=> Phosphoribosyl-AMP + Diphosphate (R04035, EC 3.6.1.31). Catalysed by phosphoribosyl-AMP cyclohydrolase / phosphoribosyl-ATP pyrophosphohydrolase: hisIE (NR302_12180).
3) Phosphoribosyl-AMP <=> 5-(5-Phospho-D-ribosylaminoformimino)-1-(5-phosphoribosyl)-imidazole-4-carboxamide. Phosphoribosyl-AMP + H2O <=> 5-(5-Phospho-D-ribosylaminoformimino)-1-(5-phosphoribosyl)-imidazole-4-carboxamide (R04037, EC 3.5.4.19). Catalysed by phosphoribosyl-AMP cyclohydrolase / phosphoribosyl-ATP pyrophosphohydrolase: hisIE.
4) 5-(5-Phospho-D-ribosylaminoformimino)-1-(5-phosphoribosyl)-imidazole-4-carboxamide <=> N-(5'-Phospho-D-1'-ribulosylformimino)-5-amino-1-(5''-phospho-D-ribosyl)-4-imidazolecarboxamide (R04640, EC 5.3.1.16). Catalysed by phosphoribosylformimino-5-aminoimidazole carboxamide ribotide isomerase: hisA (NR302_12170).
5) N-(5'-Phospho-D-1'-ribulosylformimino)-5-amino-1-(5''-phospho-D-ribosyl)-4-imidazolecarboxamide <=> D-erythro-1-(Imidazol-4-yl)glycerol 3-phosphate. N-(5'-Phospho-D-1'-ribulosylformimino)-5-amino-1-(5''-phospho-D-ribosyl)-4-imidazolecarboxamide + L-Glutamine <=> D-erythro-1-(Imidazol-4-yl)glycerol 3-phosphate + 1-(5'-Phosphoribosyl)-5-amino-4-imidazolecarboxamide + L-Glutamate (R04558, EC 4.3.2.10). Catalysed by imidazole glycerol-phosphate synthase subunit HisF: hisF (NR302_12175); imidazole glycerol-phosphate synthase subunit HisH: hisH (NR302_12165).
6) D-erythro-1-(Imidazol-4-yl)glycerol 3-phosphate <=> 3-(Imidazol-4-yl)-2-oxopropyl phosphate. D-erythro-1-(Imidazol-4-yl)glycerol 3-phosphate <=> 3-(Imidazol-4-yl)-2-oxopropyl phosphate + H2O (R03457, EC 4.2.1.19). Catalysed by imidazoleglycerol-phosphate dehydratase / histidinol-phosphatase: hisB (NR302_12160).
7) 3-(Imidazol-4-yl)-2-oxopropyl phosphate <=> L-Histidinol phosphate. L-Histidinol phosphate + 2-Oxoglutarate <=> 3-(Imidazol-4-yl)-2-oxopropyl phosphate + L-Glutamate (R03243, EC 2.6.1.9). Catalysed by histidinol-phosphate aminotransferase: hisC (NR302_12155).
8) L-Histidinol phosphate <=> L-Histidinol. L-Histidinol phosphate + H2O <=> L-Histidinol + Orthophosphate (R03013, EC 3.1.3.15). Catalysed by imidazoleglycerol-phosphate dehydratase / histidinol-phosphatase: hisB.
9) L-Histidinol <=> L-Histidinal. L-Histidinol + NAD+ <=> L-Histidinal + NADH + H+ (R03012, EC 1.1.1.23). Catalysed by histidinol dehydrogenase: hisD (NR302_12150).
10) L-Histidinal <=> L-Histidine. L-Histidinal + H2O + NAD+ <=> L-Histidine + NADH + H+ (R01163, EC 1.1.1.23). Catalysed by histidinol dehydrogenase: hisD.

[Ubiquinone biosynthesis, prokaryotes, chorismate (+ polyprenyl-PP) => ubiquinol (module M00117, complete in this genome)]
1) Chorismate <=> 4-Hydroxybenzoate. 4-Hydroxybenzoate + Pyruvate <=> Chorismate (R01302, EC 4.1.3.40). Catalysed by chorismate lyase: ubiC (NR302_01535).
2) 4-Hydroxybenzoate + all-trans-Polyprenyl diphosphate <=> 4-Hydroxy-3-polyprenylbenzoate. all-trans-Polyprenyl diphosphate + 4-Hydroxybenzoate <=> 4-Hydroxy-3-polyprenylbenzoate + Diphosphate (R05000, EC 2.5.1.39). Catalysed by 4-hydroxybenzoate polyprenyltransferase: ubiA (NR302_01540).
3) 4-Hydroxy-3-polyprenylbenzoate <=> 2-Polyprenylphenol. 2-Polyprenylphenol + CO2 <=> 4-Hydroxy-3-polyprenylbenzoate (R04985, EC 4.1.1.98). Catalysed by 4-hydroxy-3-polyprenylbenzoate decarboxylase: ubiD (NR302_01005).
4) 2-Polyprenylphenol <=> 2-Polyprenyl-6-hydroxyphenol. 2-Polyprenylphenol + NADPH + H+ + Oxygen <=> 2-Polyprenyl-6-hydroxyphenol + NADP+ + H2O (R08768, EC 1.14.13.240). Catalysed by 2-polyprenylphenol 6-hydroxylase: ubiI (NR302_15415).
5) 2-Polyprenyl-6-hydroxyphenol <=> 2-Polyprenyl-6-methoxyphenol. 2-Polyprenyl-6-hydroxyphenol + S-Adenosyl-L-methionine <=> 2-Polyprenyl-6-methoxyphenol + S-Adenosyl-L-homocysteine (R08769, EC 2.1.1.222). Catalysed by 2-polyprenyl-6-hydroxyphenyl methylase / 3-demethylubiquinone-9 3-methyltransferase: ubiG (NR302_12915).
6) 2-Polyprenyl-6-methoxyphenol <=> 2-Methoxy-6-all-trans-polyprenyl-1,4-benzoquinol. 2-Polyprenyl-6-methoxyphenol + Oxygen <=> 2-Methoxy-6-all-trans-polyprenyl-1,4-benzoquinol + H2O (R12658, EC 1.14.13.-). Catalysed by 2-octaprenyl-6-methoxyphenol hydroxylase: ubiH (NR302_15420).
7) 2-Methoxy-6-all-trans-polyprenyl-1,4-benzoquinol <=> 5-Methoxy-2-methyl-3-(all-trans-polyprenyl)benzene-1,4-diol. S-Adenosyl-L-methionine + 2-Methoxy-6-all-trans-polyprenyl-1,4-benzoquinol <=> S-Adenosyl-L-homocysteine + 5-Methoxy-2-methyl-3-(all-trans-polyprenyl)benzene-1,4-diol (R09737, EC 2.1.1.201). Catalysed by demethylmenaquinone methyltransferase / 2-methoxy-6-polyprenyl-1,4-benzoquinol methylase: ubiE (NR302_00960).
8) 5-Methoxy-2-methyl-3-(all-trans-polyprenyl)benzene-1,4-diol <=> 3-Demethylubiquinol. 5-Methoxy-2-methyl-3-(all-trans-polyprenyl)benzene-1,4-diol + Reduced acceptor + Oxygen <=> 3-Demethylubiquinol + Acceptor + H2O (R12067, EC 1.14.99.60). Catalysed by 3-demethoxyubiquinol 3-hydroxylase: ubiF (NR302_05695).
9) 3-Demethylubiquinol <=> Ubiquinol. S-Adenosyl-L-methionine + 3-Demethylubiquinol <=> S-Adenosyl-L-homocysteine + Ubiquinol (R12657, EC 2.1.1.64). Catalysed by 2-polyprenyl-6-hydroxyphenyl methylase / 3-demethylubiquinone-9 3-methyltransferase: ubiG.

[Valine/isoleucine biosynthesis, pyruvate => valine / 2-oxobutanoate => isoleucine (module M00019, complete in this genome)]
1) Pyruvate <=> (S)-2-Acetolactate. (S)-2-Acetolactate + CO2 <=> 2 Pyruvate (R00226, EC 2.2.1.6). Catalysed by acetolactate synthase I/II/III large subunit: ilvI (NR302_03615), ilvG (NR302_18695); acetolactate synthase I/III small subunit: ilvN (NR302_03620); acetolactate synthase II small subunit: ilvM (NR302_18690).
2) (S)-2-Acetolactate <=> 3-Hydroxy-3-methyl-2-oxobutanoic acid (R05071, EC 1.1.1.86). Catalysed by ketol-acid reductoisomerase: ilvC (NR302_18665).
3) 3-Hydroxy-3-methyl-2-oxobutanoic acid <=> (R)-2,3-Dihydroxy-3-methylbutanoate. (R)-2,3-Dihydroxy-3-methylbutanoate + NADP+ <=> 3-Hydroxy-3-methyl-2-oxobutanoic acid + NADPH + H+ (R04440, EC 1.1.1.86). Catalysed by ketol-acid reductoisomerase: ilvC.
* Alternative to steps 2-3: (S)-2-Acetolactate => (R)-2,3-Dihydroxy-3-methylbutanoate. (R)-2,3-Dihydroxy-3-methylbutanoate + NADP+ <=> (S)-2-Acetolactate + NADPH + H+ (R04439, EC 1.1.1.86). Catalysed by ketol-acid reductoisomerase: ilvC.
4) (R)-2,3-Dihydroxy-3-methylbutanoate <=> 3-Methyl-2-oxobutanoic acid. (R)-2,3-Dihydroxy-3-methylbutanoate <=> 3-Methyl-2-oxobutanoic acid + H2O (R04441, EC 4.2.1.9). Catalysed by dihydroxy-acid dehydratase: ilvD (NR302_18680).
5) 3-Methyl-2-oxobutanoic acid <=> L-Valine. Reaction R01214.
6) New starting compound: 2-Oxobutanoate <=> (S)-2-Aceto-2-hydroxybutanoate. Pyruvate + 2-Oxobutanoate <=> (S)-2-Aceto-2-hydroxybutanoate + CO2 (R08648, EC 2.2.1.6). Catalysed by acetolactate synthase I/II/III large subunit: ilvI, ilvG; acetolactate synthase I/III small subunit: ilvN; acetolactate synthase II small subunit: ilvM.
7) (S)-2-Aceto-2-hydroxybutanoate <=> (R)-3-Hydroxy-3-methyl-2-oxopentanoate (R05069, EC 1.1.1.86). Catalysed by ketol-acid reductoisomerase: ilvC.
8) (R)-3-Hydroxy-3-methyl-2-oxopentanoate <=> (R)-2,3-Dihydroxy-3-methylpentanoate. (R)-2,3-Dihydroxy-3-methylpentanoate + NADP+ <=> (R)-3-Hydroxy-3-methyl-2-oxopentanoate + NADPH + H+ (R05068, EC 1.1.1.86). Catalysed by ketol-acid reductoisomerase: ilvC.
9) (R)-2,3-Dihydroxy-3-methylpentanoate <=> (S)-3-Methyl-2-oxopentanoic acid. (R)-2,3-Dihydroxy-3-methylpentanoate <=> (S)-3-Methyl-2-oxopentanoic acid + H2O (R05070, EC 4.2.1.9). Catalysed by dihydroxy-acid dehydratase: ilvD.
10) (S)-3-Methyl-2-oxopentanoic acid <=> L-Isoleucine. Reaction R02199.

[C5 isoprenoid biosynthesis, non-mevalonate pathway (module M00096, complete in this genome)]
1) D-Glyceraldehyde 3-phosphate + Pyruvate <=> 1-Deoxy-D-xylulose 5-phosphate. Pyruvate + D-Glyceraldehyde 3-phosphate <=> 1-Deoxy-D-xylulose 5-phosphate + CO2 (R05636, EC 2.2.1.7). Catalysed by 1-deoxy-D-xylulose-5-phosphate synthase: dxs (NR302_04945).
2) 1-Deoxy-D-xylulose 5-phosphate <=> 2-C-Methyl-D-erythritol 4-phosphate. 2-C-Methyl-D-erythritol 4-phosphate + NADP+ <=> 1-Deoxy-D-xylulose 5-phosphate + NADPH + H+ (R05688, EC 1.1.1.267). Catalysed by 1-deoxy-D-xylulose-5-phosphate reductoisomerase: ispC (NR302_04060).
3) 2-C-Methyl-D-erythritol 4-phosphate <=> 4-(Cytidine 5'-diphospho)-2-C-methyl-D-erythritol. Reaction R05633.
4) 4-(Cytidine 5'-diphospho)-2-C-methyl-D-erythritol <=> 2-Phospho-4-(cytidine 5'-diphospho)-2-C-methyl-D-erythritol. 4-(Cytidine 5'-diphospho)-2-C-methyl-D-erythritol + ATP <=> 2-Phospho-4-(cytidine 5'-diphospho)-2-C-methyl-D-erythritol + ADP (R05634, EC 2.7.1.148). Catalysed by 4-diphosphocytidyl-2-C-methyl-D-erythritol kinase: ispE (NR302_11185).
5) 2-Phospho-4-(cytidine 5'-diphospho)-2-C-methyl-D-erythritol <=> 2-C-Methyl-D-erythritol 2,4-cyclodiphosphate. 2-Phospho-4-(cytidine 5'-diphospho)-2-C-methyl-D-erythritol <=> 2-C-Methyl-D-erythritol 2,4-cyclodiphosphate + CMP (R05637, EC 4.6.1.12). Catalysed by 2-C-methyl-D-erythritol 2,4-cyclodiphosphate synthase: ispF (NR302_14890).
6) 2-C-Methyl-D-erythritol 2,4-cyclodiphosphate <=> 1-Hydroxy-2-methyl-2-butenyl 4-diphosphate. 2-C-Methyl-D-erythritol 2,4-cyclodiphosphate + 2 Reduced ferredoxin <=> 1-Hydroxy-2-methyl-2-butenyl 4-diphosphate + H2O + 2 Oxidized ferredoxin (R08689, EC 1.17.7.1). Catalysed by (E)-4-hydroxy-3-methylbut-2-enyl-diphosphate synthase: ispG (NR302_14085). Alternatively: 1-Hydroxy-2-methyl-2-butenyl 4-diphosphate + H2O + Oxidized flavodoxin <=> 2-C-Methyl-D-erythritol 2,4-cyclodiphosphate + Reduced flavodoxin (R10859, EC 1.17.7.3). Catalysed by (E)-4-hydroxy-3-methylbut-2-enyl-diphosphate synthase: ispG.
7) 1-Hydroxy-2-methyl-2-butenyl 4-diphosphate <=> Isopentenyl diphosphate. 1-Hydroxy-2-methyl-2-butenyl 4-diphosphate + 2 Reduced ferredoxin + 2 H+ <=> Isopentenyl diphosphate + 2 Oxidized ferredoxin + H2O (R05884, EC 1.17.7.4). Catalysed by 4-hydroxy-3-methylbut-2-en-1-yl diphosphate reductase: ispH (NR302_03485).
8) Isopentenyl diphosphate <=> Dimethylallyl diphosphate (R01123, EC 5.3.3.2). Catalysed by isopentenyl-diphosphate Delta-isomerase: idi (NR302_06280).

[Siroheme biosynthesis, glutamyl-tRNA => siroheme (module M00846, complete in this genome)]
1) L-Glutamyl-tRNA(Glu) <=> (S)-4-Amino-5-oxopentanoate. Reaction R04109 (hemA), as in step 2 of module M00121.
2) (S)-4-Amino-5-oxopentanoate <=> 5-Aminolevulinate. Reaction R02272 (hemL), as in step 3 of module M00121.
3) 5-Aminolevulinate <=> Porphobilinogen. Reaction R00036 (hemB), as in step 4 of module M00121.
4) Porphobilinogen <=> Hydroxymethylbilane. Reaction R00084 (hemC), as in step 5 of module M00121.
5) Hydroxymethylbilane <=> Uroporphyrinogen III. Reaction R03165 (hemD), as in step 6 of module M00121.
6) Uroporphyrinogen III <=> Precorrin 2. 2 S-Adenosyl-L-methionine + Uroporphyrinogen III <=> 2 S-Adenosyl-L-homocysteine + Precorrin 2 (R03194, EC 2.1.1.107). Catalysed by uroporphyrin-III C-methyltransferase / precorrin-2 dehydrogenase / sirohydrochlorin ferrochelatase: cysG (NR302_14925), cysG (NR302_17940); uroporphyrin-III C-methyltransferase: hemX (NR302_00820).
7) Precorrin 2 <=> Sirohydrochlorin. Precorrin 2 + NAD+ <=> Sirohydrochlorin + NADH + H+ (R03947, EC 1.3.1.76). Catalysed by uroporphyrin-III C-methyltransferase / precorrin-2 dehydrogenase / sirohydrochlorin ferrochelatase: cysG.
8) Sirohydrochlorin <=> Siroheme. Siroheme + 2 H+ <=> Fe2+ + Sirohydrochlorin (R02864, EC 4.99.1.4). Catalysed by uroporphyrin-III C-methyltransferase / precorrin-2 dehydrogenase / sirohydrochlorin ferrochelatase: cysG.

[Threonine biosynthesis, aspartate => homoserine => threonine (module M00018, complete in this genome)]
1) L-Aspartate <=> 4-Phospho-L-aspartate. ATP + L-Aspartate <=> ADP + 4-Phospho-L-aspartate (R00480, EC 2.7.2.4). Catalysed by aspartate kinase: lysC (NR302_01295); bifunctional aspartokinase / homoserine dehydrogenase 1: thrA (NR302_03395).
2) 4-Phospho-L-aspartate <=> L-Aspartate 4-semialdehyde. L-Aspartate 4-semialdehyde + Orthophosphate + NADP+ <=> 4-Phospho-L-aspartate + NADPH + H+ (R02291, EC 1.2.1.11). Catalysed by aspartate-semialdehyde dehydrogenase: asd (NR302_01315).
3) L-Aspartate 4-semialdehyde <=> L-Homoserine. L-Homoserine + NAD+ <=> L-Aspartate 4-semialdehyde + NADH + H+ (R01773, EC 1.1.1.3). Catalysed by bifunctional aspartokinase / homoserine dehydrogenase 1: thrA. Alternatively: L-Homoserine + NADP+ <=> L-Aspartate 4-semialdehyde + NADPH + H+ (R01775, EC 1.1.1.3). Catalysed by bifunctional aspartokinase / homoserine dehydrogenase 1: thrA.
4) L-Homoserine <=> O-Phospho-L-homoserine. ATP + L-Homoserine <=> ADP + O-Phospho-L-homoserine (R01771, EC 2.7.1.39). Catalysed by homoserine kinase: thrB (NR302_03400).
5) O-Phospho-L-homoserine <=> L-Threonine. O-Phospho-L-homoserine + H2O <=> L-Threonine + Orthophosphate (R01466, EC 4.2.3.1). Catalysed by threonine synthase: thrC (NR302_03405).

[Trehalose biosynthesis, D-glucose-1P => trehalose (module M00565, complete in this genome)]
1) D-Glucose 1-phosphate <=> ADP-glucose. ATP + D-Glucose 1-phosphate <=> Diphosphate + ADP-glucose (R00948, EC 2.7.7.27). Catalysed by glucose-1-phosphate adenylyltransferase: glgC (NR302_01330).
2) ADP-glucose <=> Amylose. ADP-glucose + Amylose <=> ADP + Amylose (R02421, EC 2.4.1.21). Catalysed by starch synthase: glgA (NR302_01335).
3) Amylose <=> Starch (R02110, EC 2.4.1.18). Catalysed by 1,4-alpha-glucan branching enzyme: glgB (NR302_01320).
4) Starch <=> Maltodextrin. Starch + n H2O <=> (n+1) Maltodextrin (R11261, EC 3.2.1.68). Catalysed by isoamylase: glgX (NR302_20475).
5) Maltodextrin <=> 1-alpha-D-[(1->4)-alpha-D-Glucosyl](n-1)-alpha-D-glucopyranoside (R01824, EC 5.4.99.15). Catalysed by (1->4)-alpha-D-glucan 1-alpha-D-glucosylmutase: treY (NR302_20480).
6) 1-alpha-D-[(1->4)-alpha-D-Glucosyl](n-1)-alpha-D-glucopyranoside <=> alpha,alpha-Trehalose. 1-alpha-D-[(1->4)-alpha-D-Glucosyl](n-1)-alpha-D-glucopyranoside + H2O <=> alpha,alpha-Trehalose + Maltodextrin (R11256, EC 3.2.1.141). Catalysed by maltooligosyltrehalose trehalohydrolase: treZ (NR302_20485).

[Shikimate pathway, phosphoenolpyruvate + erythrose-4P => chorismate (module M00022, complete in this genome)]
1) Phosphoenolpyruvate + D-Erythrose 4-phosphate <=> 2-Dehydro-3-deoxy-D-arabino-heptonate 7-phosphate. Reaction R01826.
2) 2-Dehydro-3-deoxy-D-arabino-heptonate 7-phosphate <=> 3-Dehydroquinate. 2-Dehydro-3-deoxy-D-arabino-heptonate 7-phosphate <=> 3-Dehydroquinate + Orthophosphate (R03083, EC 4.2.3.4). Catalysed by 3-dehydroquinate synthase: aroB (NR302_17975).
3) 3-Dehydroquinate <=> 3-Dehydroshikimate. Reaction R03084.
4) 3-Dehydroshikimate <=> Shikimate. Shikimate + NADP+ <=> 3-Dehydroshikimate + NADPH + H+ (R02413, EC 1.1.1.25). Catalysed by shikimate dehydrogenase: aroE (NR302_17540).
5) Shikimate <=> Shikimate 3-phosphate. ATP + Shikimate <=> ADP + Shikimate 3-phosphate (R02412, EC 2.7.1.71). Catalysed by shikimate kinase: aroL (NR302_04740), aroK (NR302_17980).
6) Shikimate 3-phosphate <=> 5-O-(1-Carboxyvinyl)-3-phosphoshikimate. Phosphoenolpyruvate + Shikimate 3-phosphate <=> Orthophosphate + 5-O-(1-Carboxyvinyl)-3-phosphoshikimate (R03460, EC 2.5.1.19). Catalysed by 3-phosphoshikimate 1-carboxyvinyltransferase: aroA (NR302_06890).
7) 5-O-(1-Carboxyvinyl)-3-phosphoshikimate <=> Chorismate. 5-O-(1-Carboxyvinyl)-3-phosphoshikimate <=> Chorismate + Orthophosphate (R01714, EC 4.2.3.5). Catalysed by chorismate synthase: aroC (NR302_13235).

[Riboflavin biosynthesis, plants and bacteria, GTP => riboflavin/FMN/FAD (module M00125, complete in this genome)]
1) GTP <=> 2,5-Diamino-6-(5-phospho-D-ribosylamino)pyrimidin-4(3H)-one. GTP + 4 H2O <=> Formate + 2,5-Diamino-6-(5-phospho-D-ribosylamino)pyrimidin-4(3H)-one + 2 Orthophosphate (R00425, EC 3.5.4.25). Catalysed by GTP cyclohydrolase II: ribA (NR302_10250).
2) 2,5-Diamino-6-(5-phospho-D-ribosylamino)pyrimidin-4(3H)-one <=> 5-Amino-6-(5'-phosphoribosylamino)uracil. 2,5-Diamino-6-(5-phospho-D-ribosylamino)pyrimidin-4(3H)-one + H2O <=> 5-Amino-6-(5'-phosphoribosylamino)uracil + Ammonia (R03459, EC 3.5.4.26). Catalysed by diaminohydroxyphosphoribosylaminopyrimidine deaminase / 5-amino-6-(5-phosphoribosylamino)uracil reductase: ribD (NR302_04920).
3) 5-Amino-6-(5'-phosphoribosylamino)uracil <=> 5-Amino-6-(5'-phospho-D-ribitylamino)uracil. 5-Amino-6-(5'-phospho-D-ribitylamino)uracil + NADP+ <=> 5-Amino-6-(5'-phosphoribosylamino)uracil + NADPH + H+ (R03458, EC 1.1.1.193). Catalysed by diaminohydroxyphosphoribosylaminopyrimidine deaminase / 5-amino-6-(5-phosphoribosylamino)uracil reductase: ribD.
4) 5-Amino-6-(5'-phospho-D-ribitylamino)uracil <=> 5-Amino-6-(1-D-ribitylamino)uracil. 5-Amino-6-(5'-phospho-D-ribitylamino)uracil + H2O <=> 5-Amino-6-(1-D-ribitylamino)uracil + Orthophosphate (R07280, EC 3.1.3.104). Catalysed by FMN hydrolase / 5-amino-6-(5-phospho-D-ribitylamino)uracil phosphatase: yigB (NR302_00860).
5) New starting compound: D-Ribulose 5-phosphate <=> L-3,4-Dihydroxybutan-2-one 4-phosphate. D-Ribulose 5-phosphate <=> L-3,4-Dihydroxybutan-2-one 4-phosphate + Formate (R07281, EC 4.1.99.12). Catalysed by 3,4-dihydroxy 2-butanone 4-phosphate synthase: ribB (NR302_16330).
6) 5-Amino-6-(1-D-ribitylamino)uracil + L-3,4-Dihydroxybutan-2-one 4-phosphate <=> 6,7-Dimethyl-8-(D-ribityl)lumazine. Reaction R04457.
7) 6,7-Dimethyl-8-(D-ribityl)lumazine <=> Riboflavin. Reaction R00066.
8) Riboflavin <=> FMN. Reaction R00549.
9) FMN <=> FAD. Reaction R00161.

[Glyoxylate cycle (module M00012, complete in this genome)]
1) Acetyl-CoA + Oxaloacetate <=> Citrate. Reaction R00351.
2) Citrate <=> cis-Aconitate. Citrate <=> cis-Aconitate + H2O (R01325, EC 4.2.1.3). Catalysed by aconitate hydratase 2 / 2-methylisocitrate dehydratase: acnB (NR302_03825); aconitate hydratase A / 2-methylisocitrate dehydratase: acnA (NR302_10255).
3) cis-Aconitate <=> Isocitrate. Isocitrate <=> cis-Aconitate + H2O (R01900, EC 4.2.1.3). Catalysed by aconitate hydratase 2 / 2-methylisocitrate dehydratase: acnB; aconitate hydratase A / 2-methylisocitrate dehydratase: acnA.
4) Isocitrate <=> Glyoxylate. Isocitrate <=> Succinate + Glyoxylate (R00479, EC 4.1.3.1). Catalysed by isocitrate/methylisocitrate lyase: aceA (NR302_01245).
5) Acetyl-CoA + Glyoxylate <=> (S)-Malate. (S)-Malate + CoA <=> Acetyl-CoA + H2O + Glyoxylate (R00472, EC 2.3.3.9). Catalysed by malate synthase: aceB (NR302_01240).
6) (S)-Malate <=> Oxaloacetate. (S)-Malate + NAD+ <=> Oxaloacetate + NADH + H+ (R00342, EC 1.1.1.37). Catalysed by malate dehydrogenase: mdh (NR302_17325).

[Leucine biosynthesis, 2-oxoisovalerate => 2-oxoisocaproate (module M00432, complete in this genome)]
1) 3-Methyl-2-oxobutanoic acid + Acetyl-CoA <=> alpha-Isopropylmalate. alpha-Isopropylmalate + CoA <=> Acetyl-CoA + 3-Methyl-2-oxobutanoic acid + H2O (R01213, EC 2.3.3.13). Catalysed by 2-isopropylmalate synthase: leuA (NR302_03610), leuA (NR302_08990).
2) alpha-Isopropylmalate <=> (2R,3S)-3-Isopropylmalate. alpha-Isopropylmalate <=> 2-Isopropylmaleate + H2O (R03968, EC 4.2.1.33). Catalysed by 3-isopropylmalate/(R)-2-methylmalate dehydratase large subunit: leuC (NR302_03600), leuC (NR302_22075); 3-isopropylmalate/(R)-2-methylmalate dehydratase small subunit: leuD (NR302_03595), leuD (NR302_22070). Then: (2R,3S)-3-Isopropylmalate <=> 2-Isopropylmaleate + H2O (R04001, EC 4.2.1.33). Catalysed by 3-isopropylmalate/(R)-2-methylmalate dehydratase large subunit: leuC; 3-isopropylmalate/(R)-2-methylmalate dehydratase small subunit: leuD.
3) (2R,3S)-3-Isopropylmalate => 4-Methyl-2-oxopentanoate. (2R,3S)-3-Isopropylmalate + NAD+ <=> (2S)-2-Isopropyl-3-oxosuccinate + NADH + H+ (R04426, EC 1.1.1.85). Catalysed by 3-isopropylmalate dehydrogenase: leuB (NR302_03605). Then: 4-Methyl-2-oxopentanoate + CO2 <=> (2S)-2-Isopropyl-3-oxosuccinate (R01652). Non-enzymatic.

[dTDP-L-Rha biosynthesis, Glc-1P => dTDP-L-Rha (module M00793, complete in this genome)]
1) D-Glucose 1-phosphate <=> dTDP-glucose. dTTP + D-Glucose 1-phosphate <=> Diphosphate + dTDP-glucose (R02328, EC 2.7.7.24). Catalysed by glucose-1-phosphate thymidylyltransferase: rfbA (NR302_12245).
2) dTDP-glucose <=> dTDP-4-oxo-6-deoxy-D-glucose. dTDP-glucose <=> dTDP-4-oxo-6-deoxy-D-glucose + H2O (R06513, EC 4.2.1.46). Catalysed by dTDP-glucose 4,6-dehydratase: rfbB (NR302_12255).
3) dTDP-4-oxo-6-deoxy-D-glucose <=> dTDP-4-dehydro-beta-L-rhamnose (R06514, EC 5.1.3.13). Catalysed by dTDP-4-dehydrorhamnose 3,5-epimerase: rfbC (NR302_12240).
4) dTDP-4-dehydro-beta-L-rhamnose <=> dTDP-L-rhamnose. dTDP-L-rhamnose + NADP+ <=> dTDP-4-dehydro-beta-L-rhamnose + NADPH + H+ (R02777, EC 1.1.1.133). Catalysed by dTDP-4-dehydrorhamnose reductase: rfbD (NR302_12250).

[Phenylalanine biosynthesis, chorismate => phenylpyruvate => phenylalanine (module M00024, complete in this genome)]
1) Chorismate <=> Prephenate (R01715, EC 5.4.99.5). Catalysed by chorismate mutase / prephenate dehydratase: pheA (NR302_14705); chorismate mutase / prephenate dehydrogenase: tyrA (NR302_14710).
2) Prephenate <=> Phenylpyruvate. Prephenate <=> Phenylpyruvate + H2O + CO2 (R01373, EC 4.2.1.51). Catalysed by chorismate mutase / prephenate dehydratase: pheA.
3) Phenylpyruvate <=> L-Phenylalanine. L-Phenylalanine + 2-Oxoglutarate <=> Phenylpyruvate + L-Glutamate (R00694, EC 2.6.1.1, 2.6.1.9). Catalysed by aspartate aminotransferase: NR302_20640; histidinol-phosphate aminotransferase: hisC.

[Pantothenate biosynthesis, valine/L-aspartate => pantothenate (module M00119, complete in this genome)]
1) L-Valine <=> 3-Methyl-2-oxobutanoic acid. Reaction R01214.
2) 3-Methyl-2-oxobutanoic acid <=> 2-Dehydropantoate. 5,10-Methylenetetrahydrofolate + 3-Methyl-2-oxobutanoic acid + H2O <=> Tetrahydrofolate + 2-Dehydropantoate (R01226, EC 2.1.2.11). Catalysed by 3-methyl-2-oxobutanoate hydroxymethyltransferase: panB (NR302_03910), panB (NR302_14430).
3) 2-Dehydropantoate <=> (R)-Pantoate. Reaction R02472.
4) New starting compound: L-Aspartate <=> beta-Alanine. L-Aspartate <=> beta-Alanine + CO2 (R00489, EC 4.1.1.11). Catalysed by aspartate 1-decarboxylase: panD (NR302_03900).
5) (R)-Pantoate + beta-Alanine <=> Pantothenate. ATP + (R)-Pantoate + beta-Alanine <=> AMP + Diphosphate + Pantothenate (R02473, EC 6.3.2.1). Catalysed by pantoate--beta-alanine ligase: panC (NR302_03905).

[Cysteine biosynthesis, serine => cysteine (module M00021, complete in this genome)]
1) L-Serine <=> O-Acetyl-L-serine. L-Serine + Acetyl-CoA <=> O-Acetyl-L-serine + CoA (R00586, EC 2.3.1.30). Catalysed by serine O-acetyltransferase: cysE (NR302_18955).
2) O-Acetyl-L-serine + Hydrogen sulfide <=> L-Cysteine. O-Acetyl-L-serine + Hydrogen sulfide <=> L-Cysteine + Acetate (R00897, EC 2.5.1.47). Catalysed by cysteine synthase: cysK (NR302_13615).

[C10-C20 isoprenoid biosynthesis, bacteria (module M00364, complete in this genome)]
1) Dimethylallyl diphosphate + Isopentenyl diphosphate <=> Geranyl diphosphate. Dimethylallyl diphosphate + Isopentenyl diphosphate <=> Diphosphate + Geranyl diphosphate (R01658, EC 2.5.1.1). Catalysed by farnesyl diphosphate synthase: ispA (NR302_04950).
2) Geranyl diphosphate + Isopentenyl diphosphate <=> trans,trans-Farnesyl diphosphate. Geranyl diphosphate + Isopentenyl diphosphate <=> Diphosphate + trans,trans-Farnesyl diphosphate (R02003, EC 2.5.1.10). Catalysed by farnesyl diphosphate synthase: ispA.
3) trans,trans-Farnesyl diphosphate + Isopentenyl diphosphate <=> Geranylgeranyl diphosphate. Reaction R02061.

[Zeaxanthin biosynthesis, lycopene => beta-carotene => zeaxanthin (module M01045, complete in this genome)]
1) Lycopene <=> gamma-Carotene (R05341, EC 5.5.1.19). Catalysed by lycopene beta-cyclase: crtY (NR302_23395).
2) gamma-Carotene <=> beta-Carotene (R03824, EC 5.5.1.19). Catalysed by lycopene beta-cyclase: crtY.
3) beta-Carotene <=> beta-Cryptoxanthin. Reaction R07558.
4) beta-Cryptoxanthin <=> Zeaxanthin. Reaction R07559.

[Lysine biosynthesis, DAP aminotransferase pathway, aspartate => lysine (module M00527, partly present)]
1) L-Aspartate <=> 4-Phospho-L-aspartate. Reaction R00480 (lysC, thrA), as in step 1 of module M00018.
2) 4-Phospho-L-aspartate <=> L-Aspartate 4-semialdehyde. Reaction R02291 (asd), as in step 2 of module M00018.
3) L-Aspartate 4-semialdehyde <=> (2S,4S)-4-Hydroxy-2,3,4,5-tetrahydrodipicolinate. Reaction R10147.
4) (2S,4S)-4-Hydroxy-2,3,4,5-tetrahydrodipicolinate <=> 2,3,4,5-Tetrahydrodipicolinate. 2,3,4,5-Tetrahydrodipicolinate + NAD+ + H2O <=> (2S,4S)-4-Hydroxy-2,3,4,5-tetrahydrodipicolinate + NADH + H+ (R04198, EC 1.17.1.8). Catalysed by 4-hydroxy-tetrahydrodipicolinate reductase: dapB (NR302_03490). Alternatively: 2,3,4,5-Tetrahydrodipicolinate + NADP+ + H2O <=> (2S,4S)-4-Hydroxy-2,3,4,5-tetrahydrodipicolinate + NADPH + H+ (R04199, EC 1.17.1.8). Catalysed by 4-hydroxy-tetrahydrodipicolinate reductase: dapB.
5) 2,3,4,5-Tetrahydrodipicolinate <=> LL-2,6-Diaminoheptanedioate. Reaction R07613.
6) LL-2,6-Diaminoheptanedioate <=> meso-2,6-Diaminoheptanedioate (R02735, EC 5.1.1.7). Catalysed by diaminopimelate epimerase: dapF (NR302_00845).
7) meso-2,6-Diaminoheptanedioate <=> L-Lysine. meso-2,6-Diaminoheptanedioate <=> L-Lysine + CO2 (R00451, EC 4.1.1.20). Catalysed by diaminopimelate decarboxylase: lysA (NR302_15285).

[Ornithine-ammonia cycle (module M00978, partly present)]
1) Ammonia <=> L-Glutamine. ATP + L-Glutamate + Ammonia <=> ADP + Orthophosphate + L-Glutamine (R00253, EC 6.3.1.2). Catalysed by glutamine synthetase: glnA (NR302_19360).
2) L-Glutamine <=> Carbamoyl phosphate. 2 ATP + L-Glutamine + HCO3- + H2O <=> 2 ADP + Orthophosphate + L-Glutamate + Carbamoyl phosphate (R00575, EC 6.3.5.5). Catalysed by carbamoyl-phosphate synthase large subunit: carB (NR302_03500); carbamoyl-phosphate synthase small subunit: carA (NR302_03495).
3) Carbamoyl phosphate <=> L-Citrulline. Carbamoyl phosphate + L-Ornithine <=> Orthophosphate + L-Citrulline (R01398, EC 2.1.3.3). Catalysed by ornithine carbamoyltransferase: argF (NR302_02715).
4) L-Citrulline <=> N-(L-Arginino)succinate. Reaction R01954.
5) N-(L-Arginino)succinate <=> L-Arginine. N-(L-Arginino)succinate <=> Fumarate + L-Arginine (R01086, EC 4.3.2.1). Catalysed by argininosuccinate lyase: argH (NR302_06330), argH (NR302_18790).
6) L-Arginine <=> CO2 + Ammonia. Reaction R13308.

[Further reactions]
* 3-Oxo-OPC8-CoA <=> OPC6-CoA. OPC6-CoA + Acetyl-CoA <=> CoA + 3-Oxo-OPC8-CoA (R07891, EC 2.3.1.16). Catalysed by acetyl-CoA acyltransferase: fadA (NR302_01015), fadI (NR302_13260).
* 3-Oxo-OPC6-CoA <=> OPC4-CoA. OPC4-CoA + Acetyl-CoA <=> CoA + 3-Oxo-OPC6-CoA (R07895, EC 2.3.1.16). Catalysed by acetyl-CoA acyltransferase: fadA, fadI.
* 3-Oxo-OPC4-CoA <=> (+)-7-Isojasmonic acid CoA. (+)-7-Isojasmonic acid CoA + Acetyl-CoA <=> CoA + 3-Oxo-OPC4-CoA (R07899, EC 2.3.1.16). Catalysed by acetyl-CoA acyltransferase: fadA, fadI.
* Acetyl-CoA <=> Acetoacetyl-CoA. 2 Acetyl-CoA <=> CoA + Acetoacetyl-CoA (R00238, EC 2.3.1.16). Catalysed by acetyl-CoA acyltransferase: fadA, fadI.
* Hydrogen peroxide <=> Oxygen. 2 Hydrogen peroxide <=> Oxygen + 2 H2O (R00009, EC 1.11.1.6). Catalysed by catalase: NR302_01615, katE (NR302_08110).
* Hydroxypyruvate <=> D-Glycerate. D-Glycerate + NAD+ <=> Hydroxypyruvate + NADH + H+ (R01388, EC 1.1.1.81). Catalysed by glyoxylate/hydroxypyruvate/2-ketogluconate reductase: ghrB (NR302_00155).
* Hydroxypyruvate <=> D-Glycerate. D-Glycerate + NADP+ <=> Hydroxypyruvate + NADPH + H+ (R01392, EC 1.1.1.79, 1.1.1.81). Catalysed by glyoxylate/hydroxypyruvate/2-ketogluconate reductase: ghrB.
* Glycine <=> Ammonia. Glycine + Tetrahydrofolate + NAD+ <=> 5,10-Methylenetetrahydrofolate + Ammonia + CO2 + NADH + H+ (R01221, EC 1.4.1.27). Catalysed by glycine cleavage system P protein (glycine dehydrogenase): gcvP (NR302_15400); dihydrolipoyl dehydrogenase: lpdA (NR302_03810); glycine cleavage system T protein (aminomethyltransferase): gcvT (NR302_15410); glycine cleavage system H protein: gcvH (NR302_15405).
* Demethylmenaquinol <=> Menaquinol. Demethylmenaquinol + S-Adenosyl-L-methionine <=> Menaquinol + S-Adenosyl-L-homocysteine (R09736, EC 2.1.1.163). Catalysed by demethylmenaquinone methyltransferase / 2-methoxy-6-polyprenyl-1,4-benzoquinol methylase: ubiE.
* 3,4-Dihydroxy-L-phenylalanine <=> 4,5-seco-Dopa. 3,4-Dihydroxy-L-phenylalanine + Oxygen <=> 4,5-seco-Dopa (R08836, EC 1.13.11.-). Catalysed by 4,5-DOPA dioxygenase extradiol: ygiD (NR302_16320).
* D-Fructose 6-phosphate <=> D-Mannose 6-phosphate. D-Mannose 6-phosphate <=> D-Fructose 6-phosphate (R00772, EC 5.3.1.8). Catalysed by mannose-6-phosphate isomerase: manA (NR302_08875).
* Indoleglycerol phosphate <=> Indole. Indoleglycerol phosphate <=> Indole + D-Glyceraldehyde 3-phosphate (R02340, EC 4.2.1.20). Catalysed by tryptophan synthase alpha chain: trpA (NR302_10340).
* L-Methionine <=> S-Adenosyl-L-methionine. Orthophosphate + Diphosphate + S-Adenosyl-L-methionine <=> ATP + L-Methionine + H2O (R00177, EC 2.5.1.6). Catalysed by S-adenosylmethionine synthetase: metK (NR302_15615).
* Indoleglycerol phosphate <=> L-Tryptophan. L-Serine + Indoleglycerol phosphate <=> L-Tryptophan + D-Glyceraldehyde 3-phosphate + H2O (R02722, EC 4.2.1.20). Catalysed by tryptophan synthase alpha chain: trpA.
* delta-Carotene <=> alpha-Carotene (R06962, EC 5.5.1.19). Catalysed by lycopene beta-cyclase: crtY.
* L-Arogenate <=> L-Phenylalanine. L-Arogenate <=> L-Phenylalanine + H2O + CO2 (R00691, EC 4.2.1.51). Catalysed by chorismate mutase / prephenate dehydratase: pheA.
* L-Glutamate + L-Cysteine => gamma-L-Glutamyl-L-cysteine. ATP + L-Glutamate + L-Cysteine <=> ADP + Orthophosphate + gamma-L-Glutamyl-L-cysteine (R00894, EC 6.3.2.2). Catalysed by glutamate---cysteine ligase: gshA (NR302_14765).
* trans,trans-Farnesyl diphosphate <=> di-trans,poly-cis-Undecaprenyl diphosphate. trans,trans-Farnesyl diphosphate + 8 Isopentenyl diphosphate <=> di-trans,poly-cis-Undecaprenyl diphosphate + 8 Diphosphate (R06447, EC 2.5.1.31). Catalysed by undecaprenyl diphosphate synthase: ispU (NR302_04065).
